odd iso-branched-chain fatty acid biosynthesis in Stanieria cyanosphaera
Subsystem of Stanieria-Cyanosphaera (paromita98/RECONSTRUCTION-OF-GENOME-SCALE-METABOLIC-MODEL), a genome-scale metabolic model of Stanieria cyanosphaera. It holds 71 reactions and 12 genes.

- 2-Oxoglutarate + L-Leucine <=> L-Glutamate + 4MOP in the cytosol. L-Leucine:2-oxoglutarate aminotransferase (EC 2.6.1.42), encoded by NC_019748_1_2667299_2668189. KEGG R01090; MetaNetX MNXR96229.
- 2-Oxoglutarate + L-Valine <=> L-Glutamate + 3-Methyl-2-oxobutanoate in the cytosol. L-Valine:2-oxoglutarate aminotransferase (EC 2.6.1.42), encoded by NC_019748_1_2667299_2668189. KEGG R01214; MetaNetX MNXR96230.
- 2-Oxoglutarate + L-Isoleucine <=> L-Glutamate + 3MOP in the cytosol. L-Isoleucine:2-oxoglutarate aminotransferase (EC 2.6.1.42), encoded by NC_019748_1_2667299_2668189. KEGG R02199; MetaNetX MNXR96228.
- NAD + CoA + 3MOP => CO2 + NADH + 2-Methylbutyryl-CoA in the cytosol. (S)-3-methyl-2-oxopentanoate:NAD+ 2-oxidoreductase (CoA-methylbutanoylating) (EC 1.2.1.25), encoded by NC_019748_1_957376_958320. MetaNetX MNXR102174.
- NAD + CoA + 3-Methyl-2-oxobutanoate => CO2 + NADH + Isobutyryl-CoA in the cytosol. 3-methyl-2-oxobutanoate:NAD+ oxidoreductase (CoA-mehtylpropanoylating) (EC 1.2.1.25), encoded by NC_019748_1_957376_958320. KEGG R01210; MetaNetX MNXR102173.
- NAD + CoA + 4MOP => CO2 + NADH + Isovaleryl-CoA in the cytosol. 4-methyl-2-oxopentanoate:NAD+ oxidoreductase (CoA-mehtylpropanoylating) (EC 1.2.1.25), encoded by NC_019748_1_957376_958320. KEGG R01651; MetaNetX MNXR102172.
- H+ + NADH + (2E)-Dodecenoyl-[acp] => NAD + Dodecanoyl-ACP in the cytosol. Dodecanoyl-[acyl-carrier protein]:malonyl-CoA C-acyltransferase(decarboxylating, oxoacyl- and enoyl-reducing) (EC 2.3.1.86), encoded by NC_019748_1_245773_247245 or NC_019748_1_2806645_2807409. KEGG R04724; MetaNetX MNXR109080.
- H+ + Dodecanoyl-ACP + Malonyl-acyl-carrierprotein- => CO2 + 3-oxotetradecanoyl-acp + ACP in the cytosol. dodecanoyl-[acyl-carrier-protein]:malonyl-[acyl-carrier-protein] C-acyltransferase (decarboxylating) (EC 2.3.1.179, 2.3.1.41), encoded by NC_019748_1_1023802_1025031 or NC_019748_1_1466437_1467402 or NC_019748_1_245773_247245. KEGG R04726; MetaNetX MNXR109082.
- NADP + HMA <=> H+ + NADPH + 3-oxotetradecanoyl-acp in the cytosol. (3R)-3-Hydroxytetradecanoyl-[acyl-carrier-protein]:NADP+ oxidoreductase (EC 2.3.1.86), encoded by NC_019748_1_245773_247245 or NC_019748_1_2458423_2459154. KEGG R04566; MetaNetX MNXR94944.
- H2O + Dodecanoyl-ACP => H+ + ACP + ddca in the cytosol. Dodecanoyl-[acyl-carrier-protein] hydrolase (EC 3.1.2.21), encoded by NC_019748_1_3321211_3323508 or NC_019748_1_4736581_4734368 or NC_019765_1_283490_285493 or NC_019765_1_302594_305059. KEGG R04014; MetaNetX MNXR108591.
- (R)-3-Hydroxybutanoyl-[acyl-carrier protein] => H2O + But-2-enoyl-[acyl-carrier protein] in the cytosol. (3R)-3-Hydroxybutanoyl-[acyl-carrier-protein] hydro-lyase (EC 4.2.1.59, 4.2.1.58, 4.2.1.60, 4.2.1.61), no gene assigned. KEGG R04428; MetaNetX MNXR94886.
- H+ + NADH + But-2-enoyl-[acyl-carrier protein] => NAD + Butyryl-ACP in the cytosol. Butyryl-[acyl-carrier protein]:malonyl-CoA C-acyltransferase(decarboxylating, oxoacyl- and enoyl-reducing) (EC 2.3.1.86), encoded by NC_019748_1_245773_247245 or NC_019748_1_2806645_2807409. KEGG R04429; MetaNetX MNXR108883.
- H+ + Butyryl-ACP + Malonyl-acyl-carrierprotein- => CO2 + 3-Oxohexanoyl-[acp] + ACP in the cytosol. butyryl-[acyl-carrier protein]:malonyl-[acyl-carrier-protein] C-acyltransferase (decarboxylating) (EC 2.3.1.179, 2.3.1.41), encoded by NC_019748_1_1023802_1025031 or NC_019748_1_1466437_1467402 or NC_019748_1_245773_247245. KEGG R04952; MetaNetX MNXR109245.
- NADP + D-3-Hydroxyhexanoyl-[acp] <=> H+ + NADPH + 3-Oxohexanoyl-[acp] in the cytosol. (3R)-3-Hydroxyhexanoyl-[acyl-carrier-protein]:NADP+ oxidoreductase (EC 2.3.1.86), encoded by NC_019748_1_245773_247245 or NC_019748_1_2458423_2459154. KEGG R04953; MetaNetX MNXR94952.
- H+ + NADPH + But-2-enoyl-[acyl-carrier protein] => NADP + Butyryl-ACP in the cytosol. Butyryl-[acyl-carrier protein]:malonyl-CoA C-acyltransferase(decarboxylating, oxoacyl- and enoyl-reducing and thioester-hydrolysing) (EC 1.3.1.39, 1.3.1.10), encoded by NC_019748_1_2806636_2807397. KEGG R04430; MetaNetX MNXR108884.
- (R)-3-Hydroxyacyl-[acyl-carrier protein] <=> H2O + But-2-enoyl-[acyl-carrier protein] in the cytosol. 3-hydroxyacyl-[acyl-carrier-protein] dehydratase (n-C4:0) (EC 4.2.1.59, 4.2.1.58, 4.2.1.60, 4.2.1.61), no gene assigned.
- D-3-Hydroxyhexanoyl-[acp] <=> H2O + (2E)-Hexenoyl-[acp] in the cytosol. (3R)-3-Hydroxybutanoyl-[acyl-carrier-protein] hydro-lyase (EC 2.3.1.86), encoded by NC_019748_1_245773_247245. KEGG R04954; MetaNetX MNXR94887.
- H+ + NADH + (2E)-Hexenoyl-[acp] => NAD + Hexanoyl-ACP in the cytosol. Hexanoyl-[acyl-carrier protein]:malonyl-CoA C-acyltransferase(decarboxylating, oxoacyl- and enoyl-reducing) (EC 2.3.1.86), encoded by NC_019748_1_245773_247245 or NC_019748_1_2806645_2807409. KEGG R04955; MetaNetX MNXR109246.
- H+ + Hexanoyl-ACP + Malonyl-acyl-carrierprotein- => CO2 + 3-oxooctanoyl-acp + ACP in the cytosol. hexanoyl-[acyl-carrier protein]:malonyl-[acyl-carrier-protein] C-acyltransferase (decarboxylating) (EC 2.3.1.179, 2.3.1.41), encoded by NC_019748_1_1023802_1025031 or NC_019748_1_1466437_1467402 or NC_019748_1_245773_247245. KEGG R04957; MetaNetX MNXR109248.
- NADP + (R)-3-Hydroxyoctanoyl-[acyl-carrier protein] <=> H+ + NADPH + 3-oxooctanoyl-acp in the cytosol. (3R)-3-Hydroxyoctanoyl-[acyl-carrier-protein]:NADP+ oxidoreductase (EC 2.3.1.86), encoded by NC_019748_1_245773_247245 or NC_019748_1_2458423_2459154. KEGG R04536; MetaNetX MNXR94953.
- H+ + NADPH + (2E)-Hexenoyl-[acp] => NADP + Hexanoyl-ACP in the cytosol. Hexanoyl-[acyl-carrier protein]:oxoacyl- and enoyl-reducing and thioester-hydrolysing) (EC 2.3.1.86, 2.3.1.85), encoded by NC_019748_1_245773_247245 or NC_019748_1_2806636_2807397. KEGG R04956; MetaNetX MNXR109247.
- R-3-hydroxypalmitoyl-acyl-carrierprotein- <=> H2O + (2E)-Hexadecenoyl-[acp] in the cytosol. (3R)-3-Hydroxypalmitoyl-[acyl-carrier-protein] hydro-lyase (EC 2.3.1.86), encoded by NC_019748_1_245773_247245. KEGG R04544; MetaNetX MNXR94881.
- H+ + NADH + (2E)-Hexadecenoyl-[acp] => NAD + hexadecanoyl-acp in the cytosol. Hexadecanoyl-[acyl-carrier protein]:malonyl-CoA C-acyltransferase(decarboxylating, oxoacyl- and enoyl-reducing) (EC 2.3.1.86), encoded by NC_019748_1_245773_247245 or NC_019748_1_2806645_2807409. KEGG R04969; MetaNetX MNXR109258.
- H+ + NADPH + (2E)-Hexadecenoyl-[acp] => NADP + hexadecanoyl-acp in the cytosol. Hexadecanoyl-[acyl-carrier protein:malonyl-CoA C-acyltransferase(decarboxylating, oxoacyl- and enoyl-reducing and thioester-hydrolysing) (EC 2.3.1.86, 2.3.1.85), encoded by NC_019748_1_245773_247245 or NC_019748_1_2806636_2807397. KEGG R04970; MetaNetX MNXR109259.
- H+ + NADH + (2E)-Hexadecenoyl-[acp] => NAD + Palmitoyl-ACP in the cytosol. trans hexadecenoyl-[acp] reductase (EC 1.3.1.9), encoded by NC_019748_1_2806645_2807409.
- H+ + NADPH + (2E)-Hexadecenoyl-[acp] <=> NADP + Palmitoyl-ACP in the cytosol. trans hexadecenoyl-[acp] reductase (NADPH, B-specific) (EC 1.3.1.39, 1.3.1.10), encoded by NC_019748_1_2806636_2807397.
- (R)-3-Hydroxyoctanoyl-[acyl-carrier protein] => H2O + (2E)-Octenoyl-[acp] in the cytosol. (3R)-3-Hydroxybutanoyl-[acyl-carrier-protein] hydro-lyase (EC 2.3.1.86), encoded by NC_019748_1_245773_247245. KEGG R04537; MetaNetX MNXR94888.
- H+ + NADH + (2E)-Octenoyl-[acp] => NAD + Octanoyl-ACP in the cytosol. Octanoyl-[acyl-carrier protein]:malonyl-CoA C-acyltransferase(decarboxylating, oxoacyl- and enoyl-reducing) (EC 2.3.1.86), encoded by NC_019748_1_245773_247245 or NC_019748_1_2806645_2807409. KEGG R04958; MetaNetX MNXR109249.
- H+ + Octanoyl-ACP + Malonyl-acyl-carrierprotein- => CO2 + 3-oxodecanoyl-acp + ACP in the cytosol. Octanoyl-[acyl-carrier protein]:malonyl-[acyl-carrier-protein] C-acyltransferase (decarboxylating) (EC 2.3.1.179, 2.3.1.41), encoded by NC_019748_1_1023802_1025031 or NC_019748_1_1466437_1467402 or NC_019748_1_245773_247245. KEGG R04960; MetaNetX MNXR109251.
- H+ + NADPH + 3-oxodecanoyl-acp => NADP + (R)-3-Hydroxydecanoyl-[acyl-carrier protein] in the cytosol. (3R)-3-Hydroxydecanoyl-[acyl-carrier-protein]:NADP+ oxidoreductase (EC 2.3.1.86), encoded by NC_019748_1_245773_247245 or NC_019748_1_2458423_2459154. KEGG R04534; MetaNetX MNXR94941.
- (R)-3-Hydroxydecanoyl-[acyl-carrier protein] <=> H2O + (2E)-Decenoyl-[acp] in the cytosol. (3R)-3-Hydroxybutanoyl-[acyl-carrier-protein] hydro-lyase (EC 2.3.1.86), encoded by NC_019748_1_245773_247245. KEGG R04535; MetaNetX MNXR94876.
- H+ + NADH + (2E)-Decenoyl-[acp] => NAD + Decanoyl-ACP in the cytosol. Decanoyl-[acyl-carrier protein]:malonyl-CoA C-acyltransferase(decarboxylating, oxoacyl- and enoyl-reducing) (EC 2.3.1.86), encoded by NC_019748_1_245773_247245 or NC_019748_1_2806645_2807409. KEGG R04961; MetaNetX MNXR109252.
- H+ + Decanoyl-ACP + Malonyl-acyl-carrierprotein- => CO2 + 3-oxododecanoyl-acp + ACP in the cytosol. Decanoyl-[acyl-carrier protein]:malonyl-[acyl-carrier-protein] C-acyltransferase (decarboxylating) (EC 2.3.1.179, 2.3.1.41), encoded by NC_019748_1_1023802_1025031 or NC_019748_1_1466437_1467402 or NC_019748_1_245773_247245. KEGG R04963; MetaNetX MNXR109254.
- NADP + D-3-Hydroxydodecanoyl-[acp] <=> H+ + NADPH + 3-oxododecanoyl-acp in the cytosol. (3R)-3-Hydroxydodecanoyl-[acyl-carrier-protein]:NADP+ oxidoreductase (EC 2.3.1.86), encoded by NC_019748_1_245773_247245 or NC_019748_1_2458423_2459154. KEGG R04964; MetaNetX MNXR94942.
- H2O + Decanoyl-ACP => H+ + ACP + Decanoate in the cytosol. fatty-acyl-ACP hydrolase (EC 3.1.2.14), no gene assigned. KEGG R08158; MetaNetX MNXR111735.
- H+ + NADPH + (2E)-Decenoyl-[acp] => NADP + Decanoyl-ACP in the cytosol. Decanoyl-[acyl-carrier protein]:malonyl-CoA C-acyltransferase(decarboxylating, oxoacyl- and enoyl-reducing and thioester-hydrolysing) (EC 2.3.1.86, 2.3.1.85), encoded by NC_019748_1_245773_247245 or NC_019748_1_2806636_2807397. KEGG R04962; MetaNetX MNXR109253.
- H2O + Octanoyl-ACP => H+ + ACP + octanoate in the cytosol. fatty-acyl-ACP hydrolase (EC 3.1.2.14), no gene assigned. KEGG R08157; MetaNetX MNXR111734.
- H+ + NADPH + (2E)-Octenoyl-[acp] => NADP + Octanoyl-ACP in the cytosol. Octanoyl-[acyl-carrier protein]:malonyl-CoA C-acyltransferase(decarboxylating, oxoacyl- and enoyl-reducing and thioester-hydrolysing) (EC 2.3.1.86, 2.3.1.85), encoded by NC_019748_1_245773_247245 or NC_019748_1_2806636_2807397. KEGG R04959; MetaNetX MNXR109250.
- HMA <=> H2O + (2E)-Tetradecenoyl-[acp] in the cytosol. (3R)-3-Hydroxypalmitoyl-[acyl-carrier-protein] hydro-lyase (EC 2.3.1.86), encoded by NC_019748_1_245773_247245. KEGG R04568; MetaNetX MNXR94879.
- H+ + NADH + (2E)-Tetradecenoyl-[acp] => NAD + Myristoyl-ACP in the cytosol. Tetradecanoyl-[acyl-carrier protein]:malonyl-CoA C-acyltransferase(decarboxylating, oxoacyl- and enoyl-reducing) (EC 2.3.1.86), encoded by NC_019748_1_245773_247245 or NC_019748_1_2806645_2807409. KEGG R04966; MetaNetX MNXR109255.
- H+ + Myristoyl-ACP + Malonyl-acyl-carrierprotein- => CO2 + 3-oxohexadecanoyl-acp + ACP in the cytosol. Tetradecanoyl-[acyl-carrier protein]:malonyl-[acyl-carrier-protein] C-acyltransferase (decarboxylating) (EC 2.3.1.179, 2.3.1.41), encoded by NC_019748_1_1023802_1025031 or NC_019748_1_1466437_1467402 or NC_019748_1_245773_247245. KEGG R04968; MetaNetX MNXR109257.
- NADP + R-3-hydroxypalmitoyl-acyl-carrierprotein- <=> H+ + NADPH + 3-oxohexadecanoyl-acp in the cytosol. (3R)-3-Hydroxypalmitoyl-[acyl-carrier-protein]:NADP+ oxidoreductase (EC 2.3.1.86), encoded by NC_019748_1_245773_247245 or NC_019748_1_2458423_2459154. KEGG R04543; MetaNetX MNXR94946.
- H2O + Myristoyl-ACP => H+ + ACP + Myristic acid in the cytosol. fatty-acyl-ACP hydrolase (EC 3.1.2.14), no gene assigned. KEGG R08159; MetaNetX MNXR111736.
- H+ + NADPH + (2E)-Tetradecenoyl-[acp] => NADP + Myristoyl-ACP in the cytosol. Tetradecanoyl-[acyl-carrier protein]:malonyl-CoA C-acyltransferase(decarboxylating, oxoacyl- and enoyl-reducing and thioester-hydrolysing) (EC 2.3.1.86, 2.3.1.85), encoded by NC_019748_1_245773_247245 or NC_019748_1_2806636_2807397. KEGG R04967; MetaNetX MNXR109256.
- NADP + (R)-3-Hydroxybutanoyl-[acyl-carrier protein] <=> H+ + NADPH + Acetoacetyl-ACP in the cytosol. (3R)-3-Hydroxybutanoyl-[acyl-carrier protein]:NADP+ oxidoreductase (EC 2.3.1.86), encoded by NC_019748_1_245773_247245 or NC_019748_1_2458423_2459154. KEGG R04533; MetaNetX MNXR94951.
- H+ + Malonyl-acyl-carrierprotein- + Acetyl-ACP => CO2 + Acetoacetyl-ACP + ACP in the cytosol. Acyl-[acyl-carrier-protein]:malonyl-[acyl-carrier-protein] C-acyltransferase (decarboxylating) (EC 2.3.1.179, 2.3.1.41), encoded by NC_019748_1_1023802_1025031 or NC_019748_1_1466437_1467402 or NC_019748_1_245773_247245. KEGG R04355; MetaNetX MNXR100912.
- H+ + NADPH + (2E)-Dodecenoyl-[acp] => NADP + Dodecanoyl-ACP in the cytosol. Dodecanoyl-[acyl-carrier protein]: malonyl-CoA C-acyltransferase(decarboxylating, oxoacyl- and enoyl-reducing and thioester-hydrolysing) (EC 2.3.1.86, 2.3.1.85), encoded by NC_019748_1_245773_247245 or NC_019748_1_2806636_2807397. KEGG R04725; MetaNetX MNXR109081.
- H+ + NADH + trans-2,3-Dehydroacyl-[acyl-carrier protein] => NAD + Acyl-[acyl-carrier protein] in the cytosol. acyl-[acyl-carrier-protein]:NAD+ oxidoreductase (EC 1.3.1.9), encoded by NC_019748_1_2806645_2807409. KEGG R01403; MetaNetX MNXR106970.
- H+ + NADPH + trans-2,3-Dehydroacyl-[acyl-carrier protein] => NADP + Acyl-[acyl-carrier protein] in the cytosol. Acyl-[acyl-carrier protein]:NADP+ oxidoreductase (A-specific) (EC 1.3.1.39, 1.3.1.10), encoded by NC_019748_1_2806636_2807397. KEGG R01404; MetaNetX MNXR106971.
- R-3-hydroxypalmitoyl-acyl-carrierprotein- <=> H2O + 2-Hexadecenoyl-[acyl-carrier protein] in the cytosol. (3R)-3-Hydroxypalmitoyl-[acyl-carrier protein] hydro-lyase (EC 4.2.1.59, 4.2.1.58, 4.2.1.60, 4.2.1.61), no gene assigned.
- H+ + NADH + (2E)-Octadecenoyl-[acp] => NAD + Stearoyl-[acyl-carrier protein] in the cytosol. rxn07579 (EC 1.3.1.9), encoded by NC_019748_1_2806645_2807409. KEGG R07765; MetaNetX MNXR111353.
- H2O + Stearoyl-[acyl-carrier protein] => H+ + ACP + ocdca in the cytosol. RXN-9548 (EC 3.1.2.14), no gene assigned.
- H+ + NADPH + 3-oxo-cis-dodec-5-enoyl-[acyl-carrier protein] <=> NADP + (R)-3-hydroxy-cis-dodec-5-enoyl-[acyl-carrier protein] in the cytosol. 3-oxoacyl-[acyl-carrier-protein] reductase (n-C12:1) (EC 1.1.1.100), encoded by NC_019748_1_2458423_2459154.
- (R)-3-hydroxy-cis-dodec-5-enoyl-[acyl-carrier protein] => H2O + trans-3-cis-5-dodecenoyl-[acyl-carrier protein] in the cytosol. 3-hydroxyacyl-[acyl-carrier-protein] dehydratase (n-C12:1) (EC 4.2.1.59, 4.2.1.58, 4.2.1.60, 4.2.1.61), no gene assigned.
- H+ + NADH + trans-3-cis-5-dodecenoyl-[acyl-carrier protein] <=> NAD + cis-dodec-5-enoyl-[acyl-carrier protein] in the cytosol. enoyl-[acyl-carrier-protein] reductase (NADH) (n-C12:1) (EC 1.3.1.9), encoded by NC_019748_1_2806645_2807409.
- H+ + NADPH + trans-3-cis-5-dodecenoyl-[acyl-carrier protein] <=> NADP + cis-dodec-5-enoyl-[acyl-carrier protein] in the cytosol. enoyl-[acyl-carrier-protein] reductase (NADPH) (n-C12:1) (EC 1.3.1.39, 1.3.1.10), encoded by NC_019748_1_2806636_2807397.
- H+ + NADPH + 3-oxo-cis-myristol-7-eoyl-[acyl-carrier protein] <=> NADP + (R)-3-hydroxy-cis-myristol-7-eoyl-[acyl-carrier protein] in the cytosol. 3-oxoacyl-[acyl-carrier-protein] reductase (n-C14:1) (EC 1.1.1.100), encoded by NC_019748_1_2458423_2459154.
- (R)-3-hydroxy-cis-myristol-7-eoyl-[acyl-carrier protein] => H2O + trans-3-cis-7-myristoleoyl-[acyl-carrier protein] in the cytosol. 3-hydroxyacyl-[acyl-carrier-protein] dehydratase (n-C14:1) (EC 4.2.1.59, 4.2.1.58, 4.2.1.60, 4.2.1.61), no gene assigned.
- H+ + NADH + trans-3-cis-7-myristoleoyl-[acyl-carrier protein] <=> NAD + Tetradecenoyl-ACP in the cytosol. enoyl-[acyl-carrier-protein] reductase (NADH) (n-C14:1) (EC 1.3.1.9), encoded by NC_019748_1_2806645_2807409.
- H+ + NADPH + trans-3-cis-7-myristoleoyl-[acyl-carrier protein] <=> NADP + Tetradecenoyl-ACP in the cytosol. enoyl-[acyl-carrier-protein] reductase (NADPH) (n-C14:1) (EC 1.3.1.39, 1.3.1.10), encoded by NC_019748_1_2806636_2807397.
- H+ + NADPH + 3-oxo-cis-palm-9-eoyl-[acyl-carrier protein] <=> NADP + (R)-3-hydroxy-cis-palm-9-eoyl-[acyl-carrier protein] in the cytosol. 3-oxoacyl-[acyl-carrier-protein] reductase (n-C16:1) (EC 1.1.1.100), encoded by NC_019748_1_2458423_2459154.
- (R)-3-hydroxy-cis-palm-9-eoyl-[acyl-carrier protein] => H2O + trans-3-cis-9-palmitoleoyl-[acyl-carrier protein] in the cytosol. 3-hydroxyacyl-[acyl-carrier-protein] dehydratase (n-C16:1) (EC 4.2.1.59, 4.2.1.58, 4.2.1.60, 4.2.1.61), no gene assigned.
- H+ + NADH + trans-3-cis-9-palmitoleoyl-[acyl-carrier protein] <=> NAD + Hexadecenoyl-ACP in the cytosol. enoyl-[acyl-carrier-protein] reductase (NADH) (n-C16:1) (EC 1.3.1.9), encoded by NC_019748_1_2806645_2807409.
- H+ + NADPH + trans-3-cis-9-palmitoleoyl-[acyl-carrier protein] <=> NADP + Hexadecenoyl-ACP in the cytosol. enoyl-[acyl-carrier-protein] reductase (NADPH) (n-C16:1) (EC 1.3.1.39, 1.3.1.10), encoded by NC_019748_1_2806636_2807397.
- H+ + NADPH + 3-Oxooctadecanoyl-[acyl-carrier protein] <=> NADP + R-3-Hydroxyoctadecanoyl-acyl-carrierprotein- in the cytosol. 3-oxoacyl-[acyl-carrier-protein] reductase (n-C18:0) (EC 1.1.1.100), encoded by NC_019748_1_2458423_2459154.
- R-3-Hydroxyoctadecanoyl-acyl-carrierprotein- => H2O + trans-octadec-2-enoyl-[acyl-carrier protein] in the cytosol. 3-hydroxyacyl-[acyl-carrier-protein] dehydratase (n-C18:0) (EC 4.2.1.59, 4.2.1.58, 4.2.1.60, 4.2.1.61), no gene assigned. KEGG R07764; MetaNetX MNXR94883.
- H+ + NADPH + 3-oxo-cis-vacc-11-enoyl-[acyl-carrier protein] <=> NADP + (R)-3-hydroxy-cis-vacc-11-enoyl-[acyl-carrier protein] in the cytosol. 3-oxoacyl-[acyl-carrier-protein] reductase (n-C18:1) (EC 1.1.1.100), encoded by NC_019748_1_2458423_2459154.
- (R)-3-hydroxy-cis-vacc-11-enoyl-[acyl-carrier protein] => H2O + trans-3-cis-11-vacceoyl-[acyl-carrier protein] in the cytosol. 3-hydroxyacyl-[acyl-carrier-protein] dehydratase (n-C18:1) (EC 4.2.1.59, 4.2.1.58, 4.2.1.60, 4.2.1.61), no gene assigned.
- H+ + NADH + trans-3-cis-11-vacceoyl-[acyl-carrier protein] <=> NAD + Octadecenoyl-ACP in the cytosol. enoyl-[acyl-carrier-protein] reductase (NADH) (n-C18:1) (EC 1.3.1.9), encoded by NC_019748_1_2806645_2807409.
- H+ + NADPH + trans-3-cis-11-vacceoyl-[acyl-carrier protein] <=> NADP + Octadecenoyl-ACP in the cytosol. enoyl-[acyl-carrier-protein] reductase (NADPH) (n-C18:1) (EC 1.3.1.39, 1.3.1.10), encoded by NC_019748_1_2806636_2807397.
- H2O + Octadecanoyl-ACP => H+ + ACP + ocdca in the cytosol. fatty-acyl-ACP hydrolase (EC 3.1.2.14), no gene assigned.

Genes: NC_019748_1_2667299_2668189, NC_019748_1_957376_958320, NC_019748_1_245773_247245, NC_019748_1_2806645_2807409, NC_019748_1_2458423_2459154, NC_019748_1_1023802_1025031, NC_019748_1_1466437_1467402, NC_019748_1_2806636_2807397, NC_019748_1_3321211_3323508, NC_019748_1_4736581_4734368, NC_019765_1_283490_285493, NC_019765_1_302594_305059